One subsystem of 857099.9 (emmamglass/PATHGENN), a genome-scale metabolic model of Streptococcus mutans OMZ175: 3 reactions and 4 genes.
The model file names no subsystems; reactions are grouped by the subsystem or pathway that their identifiers have in BiGG, VMH, KEGG or MetaCyc, so a group may be only a fragment of its pathway.
Identifiers like mup:A0256_05250 are KEGG genes, often of other species, which seem to stand in for this genome's matching genes.

1. rxn07804, EC 1.-.-.-
   Trinitrotoluene + 2 NADPH + 2 H+ ⇌ 4-Hydroxylamino-2,6-dinitrotoluene + H2O + 2 NADP  (cytosol)
   Genes: mup:A0256_05250 or grs:C7S20_18170 or lby:Lbys_2144 or caph:CGC49_06600

2. rxn07807, EC 1.-.-.-
   2 NADH + 2 H+ + Trinitrotoluene ⇌ H2O + 2 NAD + 4-Hydroxylamino-2,6-dinitrotoluene  (cytosol)
   Genes: mup:A0256_05250 or grs:C7S20_18170 or lby:Lbys_2144 or caph:CGC49_06600

3. rxn07832, EC 1.-.-.-
   2 NADH + 2 H+ + Trinitrotoluene ⇌ 2-Hydroxylamino-4,6-dinitrotoluene + H2O + 2 NAD  (cytosol)
   Genes: mup:A0256_05250 or grs:C7S20_18170 or lby:Lbys_2144 or caph:CGC49_06600

Subsystem: Nitrotoluene degradation